output (mishakula-group/BioEMMA_article): glutaryl-CoA degradation
Organism: an organism or community that the file does not name
44 reactions and 10 genes.

1. Succinyl-CoA:acetyl-CoA C-acyltransferase, EC 2.3.1.16, 2.3.1.9
   CoA + 3-Oxoadipyl-CoA => Acetyl-CoA + Succinyl-CoA  (cytosol)
   Genes: BJKHBEAE_00895 or BJKHBEAE_00962 or BJKHBEAE_01083 or BJKHBEAE_03118 or BJKHBEAE_04013
   KEGG R00829; MetaNetX MNXR94967

2. Acetyl-CoA:acetyl-CoA C-acetyltransferase, EC 2.3.1.16, 2.3.1.9
   2 Acetyl-CoA <=> CoA + Acetoacetyl-CoA  (cytosol)
   Genes: BJKHBEAE_00895 or BJKHBEAE_00962 or BJKHBEAE_01083 or BJKHBEAE_03118 or BJKHBEAE_04013
   KEGG R00238; MetaNetX MNXR95194

3. (S)-3-Hydroxybutanoyl-CoA:NAD+ oxidoreductase, EC 1.1.1.35
   NAD + (S)-3-Hydroxybutyryl-CoA <=> H+ + NADH + Acetoacetyl-CoA  (cytosol)
   Genes: BJKHBEAE_00963 or BJKHBEAE_03119 or BJKHBEAE_04011
   KEGG R01975; MetaNetX MNXR100541

4. acetyl-CoA:propanoyl-CoA 2-C-acetyltransferase, EC 2.3.1.16, 2.3.1.9
   Acetyl-CoA + Propionyl-CoA <=> CoA + 2-Methylacetoacetyl-CoA  (cytosol)
   Genes: BJKHBEAE_00895 or BJKHBEAE_00962 or BJKHBEAE_01083 or BJKHBEAE_03118 or BJKHBEAE_04013
   KEGG R00927; MetaNetX MNXR95195

5. butanoyl-CoA:acetyl-CoA C-butanoyltransferase, EC 2.3.1.16, 2.3.1.9
   Acetyl-CoA + Butyryl-CoA <=> CoA + 3-Oxohexanoyl-CoA  (cytosol)
   Genes: BJKHBEAE_00895 or BJKHBEAE_00962 or BJKHBEAE_01083 or BJKHBEAE_03118 or BJKHBEAE_04013
   KEGG R01177; MetaNetX MNXR95196

6. (S)-Hydroxyhexanoyl-CoA:NAD+ oxidoreductase, EC 1.1.1.35
   NAD + (S)-Hydroxyhexanoyl-CoA <=> H+ + NADH + 3-Oxohexanoyl-CoA  (cytosol)
   Genes: BJKHBEAE_00963 or BJKHBEAE_03119 or BJKHBEAE_04011
   KEGG R04748; MetaNetX MNXR100543

7. Octanoyl-CoA:acetyl-CoA C-acyltransferase, EC 2.3.1.16, 2.3.1.9
   Acetyl-CoA + Octanoyl-CoA <=> CoA + 3-Oxodecanoyl-CoA  (cytosol)
   Genes: BJKHBEAE_00895 or BJKHBEAE_00962 or BJKHBEAE_01083 or BJKHBEAE_03118 or BJKHBEAE_04013
   KEGG R03778; MetaNetX MNXR95198

8. (S)-Hydroxydecanoyl-CoA:NAD+ oxidoreductase, EC 1.1.1.35
   NAD + (S)-Hydroxydecanoyl-CoA <=> H+ + NADH + 3-Oxodecanoyl-CoA  (cytosol)
   Genes: BJKHBEAE_00963 or BJKHBEAE_03119 or BJKHBEAE_04011
   KEGG R04743; MetaNetX MNXR100545

9. myristoyl-CoA:acetylCoA C-myristoyltransferase, EC 2.3.1.16, 2.3.1.9
   Acetyl-CoA + Myristoyl-CoA <=> CoA + 3-Oxopalmitoyl-CoA  (cytosol)
   Genes: BJKHBEAE_00895 or BJKHBEAE_00962 or BJKHBEAE_01083 or BJKHBEAE_03118 or BJKHBEAE_04013
   KEGG R03991; MetaNetX MNXR95203

10. (S)-3-Hydroxyhexadecanoyl-CoA:NAD+ oxidoreductase, EC 1.1.1.35
   NAD + (S)-3-Hydroxyhexadecanoyl-CoA <=> H+ + NADH + 3-Oxopalmitoyl-CoA  (cytosol)
   Genes: BJKHBEAE_00963 or BJKHBEAE_03119 or BJKHBEAE_04011
   KEGG R04737; MetaNetX MNXR100548

11. Decanoyl-CoA:acetyl-CoA C-acyltransferase, EC 2.3.1.16, 2.3.1.9
   Acetyl-CoA + Decanoyl-CoA <=> CoA + 3-Oxododecanoyl-CoA  (cytosol)
   Genes: BJKHBEAE_00895 or BJKHBEAE_00962 or BJKHBEAE_01083 or BJKHBEAE_03118 or BJKHBEAE_04013
   KEGG R04742; MetaNetX MNXR95200

12. (S)-3-Hydroxydodecanoyl-CoA:NAD+ oxidoreductase, EC 1.1.1.35
   NAD + (S)-3-Hydroxydodecanoyl-CoA <=> H+ + NADH + 3-Oxododecanoyl-CoA  (cytosol)
   Genes: BJKHBEAE_00963 or BJKHBEAE_03119 or BJKHBEAE_04011
   KEGG R04741; MetaNetX MNXR100546

13. Hexanoyl-CoA:acetyl-CoA C-acyltransferase, EC 2.3.1.16, 2.3.1.9
   Acetyl-CoA + Hexanoyl-CoA <=> CoA + 3-Oxooctanoyl-CoA  (cytosol)
   Genes: BJKHBEAE_00895 or BJKHBEAE_00962 or BJKHBEAE_01083 or BJKHBEAE_03118 or BJKHBEAE_04013
   KEGG R04747; MetaNetX MNXR109092

14. (S)-Hydroxyoctanoyl-CoA:NAD+ oxidoreductase, EC 1.1.1.35
   NAD + (S)-Hydroxyoctanoyl-CoA <=> H+ + NADH + 3-Oxooctanoyl-CoA  (cytosol)
   Genes: BJKHBEAE_00963 or BJKHBEAE_03119 or BJKHBEAE_04011
   KEGG R04745; MetaNetX MNXR100544

15. rxn03796, EC 2.3.1.16, 2.3.1.9
   CoA + Benzoyl acetyl-CoA <=> H+ + Acetyl-CoA + Benzoyl-CoA  (cytosol)
   Genes: BJKHBEAE_00895 or BJKHBEAE_00962 or BJKHBEAE_01083 or BJKHBEAE_03118 or BJKHBEAE_04013
   KEGG R05506; MetaNetX MNXR109642

16. Acyl-CoA:acetyl-CoA C-acyltransferase, EC 2.3.1.16, 2.3.1.9
   Acetyl-CoA + Acyl-CoA <=> CoA + 3-Oxoacyl-CoA  (cytosol)
   Genes: BJKHBEAE_00895 or BJKHBEAE_00962 or BJKHBEAE_01083 or BJKHBEAE_03118 or BJKHBEAE_04013
   KEGG R00391; MetaNetX MNXR100928

17. (3S)-3-Hydroxyacyl-CoA:NAD+ oxidoreductase, EC 1.1.1.35
   NAD + (S)-3-Hydroxyacyl-CoA <=> H+ + NADH + 3-Oxoacyl-CoA  (cytosol)
   Genes: BJKHBEAE_00963 or BJKHBEAE_03119 or BJKHBEAE_04011
   KEGG R01778; MetaNetX MNXR100551

18. Lauroyl-CoA:acetyl-CoA C-acyltransferase, EC 2.3.1.16, 2.3.1.9
   Acetyl-CoA + Lauroyl-CoA <=> CoA + 3-Oxotetradecanoyl-CoA  (cytosol)
   Genes: BJKHBEAE_00895 or BJKHBEAE_00962 or BJKHBEAE_01083 or BJKHBEAE_03118 or BJKHBEAE_04013
   KEGG R03858; MetaNetX MNXR95201

19. (S)-3-Hydroxytetradecanoyl-CoA:NAD+ oxidoreductase, EC 1.1.1.35
   H+ + NADH + 3-Oxotetradecanoyl-CoA => NAD + (S)-3-Hydroxytetradecanoyl-CoA  (cytosol)
   Genes: BJKHBEAE_00963 or BJKHBEAE_03119 or BJKHBEAE_04011
   KEGG R04739; MetaNetX MNXR100547

20. rxn07681, EC 2.3.1.16, 2.3.1.9
   Acetyl-CoA + OPC6-CoA <=> CoA + 3-Oxo-OPC8-CoA  (cytosol)
   Genes: BJKHBEAE_00895 or BJKHBEAE_00962 or BJKHBEAE_01083 or BJKHBEAE_03118 or BJKHBEAE_04013
   KEGG R07891; MetaNetX MNXR111474

21. rxn07680, EC 1.1.1.35
   NAD + 3-Hydroxy-OPC8-CoA <=> H+ + NADH + 3-Oxo-OPC8-CoA  (cytosol)
   Genes: BJKHBEAE_00963 or BJKHBEAE_03119 or BJKHBEAE_04011
   KEGG R07890; MetaNetX MNXR111473

22. rxn07685, EC 2.3.1.16, 2.3.1.9
   Acetyl-CoA + OPC4-CoA <=> CoA + 3-Oxo-OPC6-CoA  (cytosol)
   Genes: BJKHBEAE_00895 or BJKHBEAE_00962 or BJKHBEAE_01083 or BJKHBEAE_03118 or BJKHBEAE_04013
   KEGG R07895; MetaNetX MNXR111478

23. rxn07684, EC 1.1.1.35
   NAD + 3-Hydroxy-OPC6-CoA <=> H+ + NADH + 3-Oxo-OPC6-CoA  (cytosol)
   Genes: BJKHBEAE_00963 or BJKHBEAE_03119 or BJKHBEAE_04011
   KEGG R07894; MetaNetX MNXR111477

24. rxn07689, EC 2.3.1.16, 2.3.1.9
   Acetyl-CoA + (+)-7-Isojasmonic acid CoA <=> CoA + 3-Oxo-OPC4-CoA  (cytosol)
   Genes: BJKHBEAE_00895 or BJKHBEAE_00962 or BJKHBEAE_01083 or BJKHBEAE_03118 or BJKHBEAE_04013
   KEGG R07899; MetaNetX MNXR111482

25. rxn07688, EC 1.1.1.35
   NAD + 3-Hydroxy-OPC4-CoA <=> H+ + NADH + 3-Oxo-OPC4-CoA  (cytosol)
   Genes: BJKHBEAE_00963 or BJKHBEAE_03119 or BJKHBEAE_04011
   KEGG R07898; MetaNetX MNXR111481

26. rxn07727, EC 2.3.1.16, 2.3.1.9
   Acetyl-CoA + (4Z,7Z,10Z,13Z,16Z,19Z)-Docosahexaenoyl-CoA <=> CoA + (6Z,9Z,12Z,15Z,18Z,21Z)-3-Oxotetracosahexa-6,9,12,15,18,21-enoyl-CoA  (cytosol)
   Genes: BJKHBEAE_00895 or BJKHBEAE_00962 or BJKHBEAE_01083 or BJKHBEAE_03118 or BJKHBEAE_04013
   KEGG R07937; MetaNetX MNXR111520

27. rxn07743, EC 2.3.1.16, 2.3.1.9
   Acetyl-CoA + (4Z,7Z,10Z,13Z,16Z)-Docosapentaenoyl-CoA <=> CoA + (6Z,9Z,12Z,15Z,18Z)-3-Oxotetracosapenta-6,9,12,15,18-enoyl-CoA  (cytosol)
   Genes: BJKHBEAE_00895 or BJKHBEAE_00962 or BJKHBEAE_01083 or BJKHBEAE_03118 or BJKHBEAE_04013
   KEGG R07953; MetaNetX MNXR111536

28. 7-methyl-3-oxo-6-octenoyl-CoA:acetyl-CoA C-acyltransferase, EC 2.3.1.16, 2.3.1.9
   CoA + 7-Methyl-3-oxo-6-octenoyl-CoA <=> Acetyl-CoA + 5-Methylhex-4-enoyl-CoA  (cytosol)
   Genes: BJKHBEAE_00895 or BJKHBEAE_00962 or BJKHBEAE_01083 or BJKHBEAE_03118 or BJKHBEAE_04013
   KEGG R08091; MetaNetX MNXR111670

29. 3-methylcrotonyl-CoA:acetyl-CoA C-acyltransferase, EC 2.3.1.16, 2.3.1.9
   CoA + 5-Methyl-3-oxo-4-hexenoyl-CoA <=> H+ + Acetyl-CoA + Dimethylacryloyl-CoA  (cytosol)
   Genes: BJKHBEAE_00895 or BJKHBEAE_00962 or BJKHBEAE_01083 or BJKHBEAE_03118 or BJKHBEAE_04013
   KEGG R08095; MetaNetX MNXR111674

30. Glutaryl-CoA:(acceptor) 2,3-oxidoreductase (decarboxylating), EC 1.3.8.6
   H+ + FAD + Glutaryl-CoA => CO2 + FADH2 + Crotonyl-CoA  (cytosol)
   Genes: BJKHBEAE_00287
   KEGG R02487; MetaNetX MNXR100293

31. (S)-3-Hydroxybutanoyl-CoA hydro-lyase, EC 4.2.1.55
   (S)-3-Hydroxybutyryl-CoA <=> H2O + Crotonyl-CoA  (cytosol)
   Genes: BJKHBEAE_04003
   KEGG R03026; MetaNetX MNXR97883

32. (3R)-3-Hydroxybutanoyl-CoA hydro-lyase, EC 4.2.1.55
   (R)-3-Hydroxybutanoyl-CoA <=> H2O + Crotonyl-CoA  (cytosol)
   Genes: BJKHBEAE_04003
   KEGG R03027; MetaNetX MNXR107898

33. rxn03874, EC 4.2.1.55
   H2O + H+ + Crotonyl-CoA <=> 3-Hydroxybutanoyl-CoA  (cytosol)
   Genes: BJKHBEAE_04003
   KEGG R05595; MetaNetX MNXR109706

34. Glutaconyl-1-CoA carboxy-lyase, EC 1.3.8.6
   Glutaconyl-1-CoA => CO2 + Crotonyl-CoA  (cytosol)
   Genes: BJKHBEAE_00287
   KEGG R03028; MetaNetX MNXR107899

35. 3alpha,7alpha,24-trihydroxy-5beta-cholestanoyl-CoA:NAD+ oxidoreductase, EC 1.1.1.35
   NAD + 3alpha,7alpha,24-Trihydroxy-5beta-cholestanoyl-CoA <=> H+ + NADH + 3alpha,7alpha-Dihydroxy-5beta-24-oxocholestanoyl-CoA  (cytosol)
   Genes: BJKHBEAE_00963 or BJKHBEAE_03119 or BJKHBEAE_04011
   KEGG R04810; MetaNetX MNXR109134

36. acetyl-CoA C-acyltransferase, putative / 3-ketoacyl-CoA thiolase, putative, EC 2.3.1.16, 2.3.1.9
   CoA + 3alpha,7alpha-Dihydroxy-5beta-24-oxocholestanoyl-CoA => Propionyl-CoA + Chenodeoxyglycocholoyl-CoA  (cytosol)
   Genes: BJKHBEAE_00895 or BJKHBEAE_00962 or BJKHBEAE_01083 or BJKHBEAE_03118 or BJKHBEAE_04013

37. 3alpha,7alpha,12alpha,24-tetrahydroxy-5beta-cholestanoyl-CoA:NAD+ oxidoreductase, EC 1.1.1.35
   NAD + 3alpha,7alpha,12alpha,24-Tetrahydroxy-5beta-cholestanoyl-CoA <=> H+ + NADH + 3alpha,7alpha,12alpha-Trihydroxy-5beta-24-oxocholestanoyl-CoA  (cytosol)
   Genes: BJKHBEAE_00963 or BJKHBEAE_03119 or BJKHBEAE_04011
   KEGG R04812; MetaNetX MNXR109136

38. 3alpha,7alpha,12alpha,24-tetrahydroxy-5beta-cholestanoyl-CoA:NAD+ oxidoreductase, EC 1.1.1.35
   NAD + (24R,25R)-3alpha,7alpha,12alpha,24-Tetrahydroxy-5beta-cholestan-26- oyl-CoA <=> H+ + NADH + 3alpha,7alpha,12alpha-Trihydroxy-5beta-24-oxocholestanoyl-CoA  (cytosol)
   Genes: BJKHBEAE_00963 or BJKHBEAE_03119 or BJKHBEAE_04011

39. (3S)-3-Hydroxyacyl-CoA:NAD+ oxidoreductase, EC 1.1.1.35
   NAD + (Hydroxymethylphenyl)succinyl-CoA <=> H+ + NADH + Benzoylsuccinyl-CoA  (cytosol)
   Genes: BJKHBEAE_00963 or BJKHBEAE_03119 or BJKHBEAE_04011
   KEGG R05575; MetaNetX MNXR109693

40. (S)-3-hydroxyacyl-CoA:NAD+ oxidoreductase, EC 1.1.1.35
   H+ + NADH + 3-Oxoadipyl-CoA => NAD + (3S)-3-Hydroxyadipyl-CoA  (cytosol)
   Genes: BJKHBEAE_00963 or BJKHBEAE_03119 or BJKHBEAE_04011
   KEGG R06941; MetaNetX MNXR100555

41. 3-hydroxy-5-methylhex-4-enoyl-CoA:NAD+ oxidoreductase, EC 1.1.1.35
   NAD + 3-Hydroxy-5-methylhex-4-enoyl-CoA <=> H+ + NADH + 5-Methyl-3-oxo-4-hexenoyl-CoA  (cytosol)
   Genes: BJKHBEAE_00963 or BJKHBEAE_03119 or BJKHBEAE_04011
   KEGG R08094; MetaNetX MNXR111673

42. 3-hydroxyacyl-CoA dehydrogenase (3-oxooctadecanoyl-CoA), EC 1.1.1.35
   NAD + (S)-3-Hydroxyoctadecanoyl-CoA => H+ + NADH + 3-Oxostearoyl-CoA  (cytosol)
   Genes: BJKHBEAE_00963 or BJKHBEAE_03119 or BJKHBEAE_04011

43. 3-ketoacyl-CoA thiolase, EC 2.3.1.16, 2.3.1.9
   CoA + 3-Oxostearoyl-CoA => H+ + Acetyl-CoA + Palmitoyl-CoA  (cytosol)
   Genes: BJKHBEAE_00895 or BJKHBEAE_00962 or BJKHBEAE_01083 or BJKHBEAE_03118 or BJKHBEAE_04013

44. 3-Hydroxy-2-methylpropanoate:NAD+ oxidoreductase, EC 1.1.1.35
   NAD + (2R)-3-hydroxy-2-methylpropanoate <=> H+ + NADH + (2S)-2-methyl-3-oxopropanoate  (cytosol)
   Genes: BJKHBEAE_00963 or BJKHBEAE_03119 or BJKHBEAE_04011